Vitamin A metabolism in Salmonella enterica subsp enterica serovar Gallinarum str 287 91
Subsystem of AGORA2 Salmonella enterica subsp enterica serovar Gallinarum str 287 91, a genome-scale metabolic model of Salmonella enterica subsp enterica serovar Gallinarum str 287 91, version 2.01. It holds 4 reactions and 10 genes.

reaction | equation | compartment | EC | gene rule | PMID
Retinol Dehydrogenase (All-Trans) | NAD+ + All-trans-Retinol <=> H+ + NADH + All-trans-Retinal | cytosol | 1.1.1.1, 1.1.1.105 | SG_RS21795 or WP_000152555.1 or SG_RS06935 or SG_RS07895 or WP_000645181.1 or WP_000864922.1 | -
Retinol Isomerase (11-Cis) | All-trans-Retinol <=> 11-cis-retinol | cytosol | 5.2.1.7 | WP_001216335.1 | -
Long-Chain-Alcohol O-Fatty-Acyltransferase | Palmitoyl-CoA (n-C16:0CoA) + 11-cis-retinol <=> 11-Cis-Retinyl-Palmitate + CoA | cytosol | 2.3.1.75, 2.3.1.76, 2.3.1.135 | WP_000086697.1 or WP_000582936.1 or SG_RS11900 | -
Acyl-CoA:retinol O-acyltransferase | Acyl coenzyme A + All-trans-Retinol <=> Retinyl Ester + CoA + H+ | cytosol | - | SG_RS11900 or WP_000582936.1 or WP_000086697.1 | -

Genes: WP_000086697.1, WP_000582936.1, SG_RS11900, SG_RS21795, WP_000152555.1, SG_RS06935, SG_RS07895, WP_000645181.1, WP_000864922.1, WP_001216335.1